One subsystem of CS_bin_14_pep (JianfengLiu1/Biohydrogen_GEMs_iMeta), a genome-scale metabolic model of an organism or community that the file does not name: 3 reactions and 2 genes.
The model file names no subsystems; reactions are grouped by the subsystem or pathway that their identifiers have in BiGG, VMH, KEGG or MetaCyc, so a group may be only a fragment of its pathway.

1. A6PAG
   ATP + D-Galactose → ADP + D-Galactose 6-phosphate + H+  (cytosol)

2. D Fructose 1 phosphate D glyceraldehyde 3 phosphate lyase, EC 4.1.2.13
   D-Fructose 1-phosphate ⇌ Dihydroxyacetone phosphate + D-Glyceraldehyde  (cytosol)
   Genes: CS_bin_14_GM000016
   Rhea 30851, 30852; KEGG R02568; MetaNetX MNXR99460

3. Mannose 1 phosphate guanylyltransferase, EC 2.7.7.13
   GTP + H+ + D-Mannose 1-phosphate → GDP-D-mannose + Diphosphate  (cytosol)
   Genes: CS_bin_14_GM001044
   Rhea 15229, 15230; KEGG R00885; MetaNetX MNXR101375

Genes: CS_bin_14_GM000016, CS_bin_14_GM001044

Subsystem: Fructose and mannose metabolism